One subsystem of AGORA2 Enterococcus faecalis B2277, a genome-scale metabolic model of Enterococcus faecalis B2277, version 2.01: 9 reactions and 10 genes.

- Adenylyl-[ThiS protein] + S-sulfanylcysteine-[IscS protein] + NADPH ⇌ AMP + HS-[IscS protein] + NADP+ + Thiocarboxy-[ThiS protein] in the cytosol. tRNA uracil 4-sulfurtransferase, encoded by 1157386.3.2798_15.peg.
- ATP + L-cysteine + 1-deoxy-D-xylulose 5-phosphate + L-tyrosine → 4-Hydroxy-benzyl alcohol + 4-Methyl-5-(2-phosphoethyl)-thiazole + L-alanine + AMP + CO2 + H2O + H+ + Diphosphate in the cytosol. thiazole phosphate synthesis, encoded by unknown genes and (SOE_RS13300 or SOE_RS15260) and unknown genes.
- 2-Methyl-4-amino-5-hydroxymethylpyrimidine diphosphate + 4-Methyl-5-(2-phosphoethyl)-thiazole + H+ → Diphosphate + Thiamin monophosphate in the cytosol. thiamine-phosphate diphosphorylase (EC 2.5.1.3), encoded by SOE_RS16220.
- 2-Methyl-4-amino-5-hydroxymethylpyrimidine diphosphate + 4-Methyl-5-[2-(phosphonooxy)ethyl]-1,3-thiazole-2-carboxylate + 2 H+ ⇌ CO2 + Diphosphate + Thiamin monophosphate in the cytosol. Thiamine-phosphate diphosphorylase, encoded by 1157386.3.2648_5.peg.
- ATP + Thiamin → AMP + H+ + Thiamine diphosphate in the cytosol. Thiamin Pyrophosphokinase (Ec 2.7.6.2), encoded by SOE_RS18295.
- H2O + Thiamin → 4-Amino-5-hydroxymethyl-2-methylpyrimidine + 4-Methyl-5-(2-hydroxyethyl)-thiazole + H+ in the cytosol. thiaminase (EC 3.5.99.2), encoded by SOE_RS16175.
- 4-Amino-5-hydroxymethyl-2-methylpyrimidine + ATP → 4-Amino-2-methyl-5-phosphomethylpyrimidine + ADP + H+ in the cytosol. hydroxymethylpyrimidine kinase (ATP) (EC 2.7.1.49), encoded by SOE_RS16215.
- 4-Amino-2-methyl-5-phosphomethylpyrimidine + ATP → 2-Methyl-4-amino-5-hydroxymethylpyrimidine diphosphate + ADP in the cytosol. phosphomethylpyrimidine kinase (EC 2.7.4.7), encoded by 1157386.3.2647_18.peg.
- 4-Methyl-5-(2-hydroxyethyl)-thiazole + ATP → 4-Methyl-5-(2-phosphoethyl)-thiazole + ADP + H+ in the cytosol. hydroxyethylthiazole kinase (EC 2.7.1.50), encoded by SOE_RS16225.

Subsystem: Thiamine metabolism